Citrate cycle (TCA cycle) in Rhodobacter sphaeroides (strain ATCC 17023 / 2.4.1 / NCIB 8253 / DSM 158)
Subsystem of Path2Models BMID000000140612, a genome-scale metabolic model of Rhodobacter sphaeroides (strain ATCC 17023 / 2.4.1 / NCIB 8253 / DSM 158). It holds 26 reactions and 44 genes.
The model assigns no subsystems; reactions are grouped by the KEGG pathway of their KEGG reaction, so a group may be only a fragment of its pathway. Arrows are two-way because the pipeline did not curate directions.

reaction | equation | compartment | EC | gene rule | PMID
oxalosuccinate carboxy-lyase (2-oxoglutarate-forming) | H(+) + oxalatosuccinate(3-) <=> CO(2) + 2-oxoglutarate | intracellular | 1.1.1.41, 1.1.1.42, 4.1.1.- | RSP_0446 or RSP_1559 or MetaCyc_GJAS_3517_MONOMER or MetaCyc_GJAS_3518_MONOMER or MetaCyc_GJAS_142_MONOMER or MetaCyc_GJAS_2105_MONOMER | -
R00621 | 2 H(+) + 2-oxoglutarate + Thiamine diphosphate <=> CO(2) + 3-Carboxy-1-hydroxypropyl-ThPP | intracellular | 1.2.4.2 | RSP_0965 or RSP_0962 or RSP_0964 or RSP_2968 | -
R03316 | [Dihydrolipoyllysine-residue succinyltransferase] S-succinyldihydrolipoyllysine + Thiamine diphosphate <=> 3-Carboxy-1-hydroxypropyl-ThPP + Enzyme N6-(lipoyl)lysine | intracellular | 1.2.4.2 | RSP_0965 or RSP_0962 or RSP_0964 or RSP_2968 | -
R03270 | H(+) + [Dihydrolipoyllysine-residue acetyltransferase] S-acetyldihydrolipoyllysine + Thiamine diphosphate <=> 2-Hydroxyethyl-ThPP + Enzyme N6-(lipoyl)lysine | intracellular | 1.2.4.1 | RSP_3974 or RSP_4047 or RSP_4049 or RSP_0962 or RSP_2968 or RSP_4050 | -
pyruvate:thiamin diphosphate acetaldehydetransferase (decarboxylating) | H(+) + H(+) + pyruvate + Thiamine diphosphate <=> CO(2) + 2-Hydroxyethyl-ThPP | intracellular | 1.2.4.1, 2.2.1.6, 4.1.1.1 | RSP_3974 or RSP_4047 or RSP_4049 or RSP_2636 or RSP_2637 or RSP_3155 or RSP_0962 or RSP_2968 or RSP_4050 or MetaCyc_GJAS_1103_MONOMER or MetaCyc_GJAS_1104_MONOMER or MetaCyc_GJAS_4026_MONOMER | -
ATP:oxaloacetate carboxy-lyase (transphosphorylating;phosphoenolpyruvate-forming) | CO(2) + ADP + phosphoenolpyruvate <=> ATP + oxaloacetate | intracellular | 4.1.1.49 | RSP_1680 or MetaCyc_GJAS_271_MONOMER | -
acetyl-CoA:oxaloacetate C-acetyltransferase (thioester-hydrolysing) | H2O + acetyl-CoA(4-) + oxaloacetate <=> H(+) + CoA + citrate | intracellular | 2.3.3.1, 2.3.3.3, 4.1.3.7 | RSP_1994 or MetaCyc_GJAS_595_MONOMER | -
citrate hydro-lyase (cis-aconitate-forming) | H2O + cis-aconitate(3-) <=> citrate | intracellular | 4.2.1.3, 4.2.1.4 | RSP_1806 or MetaCyc_GJAS_397_MONOMER | -
acetyl-CoA:oxaloacetate C-acetyltransferase [(pro-S)-carboxymethyl-forming, ADP-phosphorylating] | CoA + citrate + ATP <=> acetyl-CoA(4-) + oxaloacetate + ADP + phosphate | intracellular | 2.3.3.8, 4.1.3.6 | RSP_1994 | -
acetyl-CoA:enzyme N6-(dihydrolipoyl)lysine S-acetyltransferase | dihydrolipoylprotein + acetyl-CoA(4-) <=> CoA + [Dihydrolipoyllysine-residue acetyltransferase] S-acetyldihydrolipoyllysine | intracellular | 2.3.1.12 | RSP_4050 or RSP_0962 or RSP_2968 or RSP_3974 or RSP_4047 or RSP_4049 | -
pyruvate:ferredoxin 2-oxidoreductase (CoA-acetylating) | H(+) + CO(2) + reduced ferredoxin + acetyl-CoA(4-) <=> CoA + oxidized ferredoxin + pyruvate | intracellular | 1.2.7.-, 1.2.7.1 | RSP_0962 or RSP_2968 or RSP_3974 or RSP_4047 or RSP_4049 or RSP_4050 | -
2-oxoglutarate:ferredoxin oxidoreductase (decarboxylating) | 2 H(+) + CO(2) + 2 reduced ferredoxin + succinyl-CoA(5-) <=> CoA + 2 oxidized ferredoxin + 2-oxoglutarate | intracellular | 1.2.7.3 | RSP_0962 or RSP_0964 or RSP_0965 or RSP_2968 | -
Isocitrate:NAD+ oxidoreductase (decarboxylating) | NAD(+) + isocitrate(3-) <=> NADH(2-) + CO(2) + 2-oxoglutarate | intracellular | 1.1.1.286, 1.1.1.41 | RSP_0446 or RSP_1559 | -
GTP:oxaloacetate carboxy-lyase (adding GTP;phosphoenolpyruvate-forming) | H(+) + oxaloacetate + GTP <=> CO(2) + GDP(2-) + phosphoenolpyruvate | intracellular | 4.1.1.32 | RSP_1680 | -
ITP:oxaloacetate carboxy-lyase (adding ITP; phosphoenolpyruvate-forming) | H(+) + CO(2) + phosphoenolpyruvate + IDP <=> ITP(3-) + oxaloacetate | intracellular | 4.1.1.32, 4.1.1.49 | RSP_1680 | -
Succinate:CoA ligase (IDP-forming) | H(+) + phosphate + IDP + succinyl-CoA(5-) <=> CoA + succinate(2-) + ITP(3-) | intracellular | 6.2.1.4 | RSP_0966 or RSP_0967 | -
Succinate:CoA ligase (ADP-forming) | ADP + phosphate + succinyl-CoA(5-) <=> CoA + succinate(2-) + ATP | intracellular | 6.2.1.4, 6.2.1.5 | RSP_0966 or RSP_0967 | -
Succinate:CoA ligase (GDP-forming) | H(+) + CoA + succinate(2-) + GTP <=> GDP(2-) + phosphate + succinyl-CoA(5-) | intracellular | 6.2.1.4 | RSP_0966 or RSP_0967 | -
succinyl-CoA:enzyme N6-(dihydrolipoyl)lysine S-succinyltransferase | dihydrolipoylprotein + succinyl-CoA(5-) <=> CoA + [Dihydrolipoyllysine-residue succinyltransferase] S-succinyldihydrolipoyllysine | intracellular | 2.3.1.61 | RSP_0964 or RSP_0962 or RSP_0965 or RSP_2968 | -
Succinate:ubiquinone oxidoreductase | succinate(2-) + Ubiquinone <=> Ubiquinol + fumarate(2-) | intracellular | 1.3.5.1 | RSP_0974 or RSP_0975 or RSP_0976 or RSP_0979 or RSP_3147 or RSP_3148 or RSP_3149 or RSP_3150 | -
(S)-malate hydro-lyase (fumarate-forming) | H2O + fumarate(2-) <=> (S)-malate | intracellular | 4.2.1.2 | RSP_2138 or MetaCyc_GJAS_3282_MONOMER or MetaCyc_GJAS_744_MONOMER | -
(S)-malate:NAD+ oxidoreductase | H(+) + NADH(2-) + oxaloacetate <=> NAD(+) + (S)-malate | intracellular | 1.1.1.299, 1.1.1.37, 1.1.1.38 | RSP_0968 or MetaCyc_GJAS_2645_MONOMER | -
enzyme N6-(dihydrolipoyl)lysine:NAD+ oxidoreductase | H(+) + NADH(2-) + Enzyme N6-(lipoyl)lysine <=> dihydrolipoylprotein + NAD(+) | intracellular | 1.8.1.4 | RSP_0962 or RSP_2968 or RSP_0964 or RSP_0965 or RSP_1294 or RSP_3974 or RSP_4047 or RSP_4049 or RSP_4050 | -
Pyruvate:carbon-dioxide ligase (ADP-forming) | pyruvate + ATP + bicarbonate <=> H(+) + oxaloacetate + ADP + phosphate | intracellular | 6.4.1.1 | RSP_2090 or MetaCyc_GJAS_698_MONOMER | -
Isocitrate:NADP+ oxidoreductase | H(+) + oxalatosuccinate(3-) + NADPH <=> NADP(+) + isocitrate(3-) | intracellular | 1.1.1.42 | RSP_0446 or RSP_1559 | -
isocitrate hydro-lyase (cis-aconitate-forming) | H2O + cis-aconitate(3-) <=> isocitrate(3-) | intracellular | 4.2.1.3 | RSP_1806 | -